GCA_000010425.1 (dienerlab/2026_strain_course): 6-hydroxymethyl-dihydropterin diphosphate biosynthesis IV (Plasmodium)
Organism: an organism or community that the file does not name
5 reactions and 1 gene.

1. GTP 7,8-8,9-dihydrolase (rxn00299_c0), EC 3.5.4.16
   H2O + GTP => 2 H+ + Formate + 7,8-Dihydroneopterin 3'-triphosphate  (cytosol)
   Genes: AP009256_1_421

2. formamidopyrimidine nucleoside triphosphate amidohydrolase (rxn03419_c0), EC 3.5.4.16
   H2O + Formamidopyrimidine nucleoside triphosphate <=> H+ + Formate + 2,5-Diaminopyrimidine nucleoside triphosphate  (cytosol)
   Genes: AP009256_1_421

3. 2,5-Diaminopyrimidine nucleoside triphosphate mutase (rxn03421_c0), EC 3.5.4.16
   2,5-Diaminopyrimidine nucleoside triphosphate <=> 2,5-Diamino-6-(5'-triphosphoryl-3',4'-trihydroxy-2'-oxopentyl)- amino-4-oxopyrimidine  (cytosol)
   Genes: AP009256_1_421

4. 2-Amino-4-hydroxy-6-(erythro-1,2,3-trihydroxypropyl) dihydropteridine triphosphate hydrolase (rxn03174_c0), EC 3.5.4.16
   2,5-Diamino-6-(5'-triphosphoryl-3',4'-trihydroxy-2'-oxopentyl)- amino-4-oxopyrimidine => H2O + 7,8-Dihydroneopterin 3'-triphosphate  (cytosol)
   Genes: AP009256_1_421

5. GTP 8,9-hydrolase (rxn00302_c0), EC 3.5.4.16
   H2O + GTP => H+ + Formamidopyrimidine nucleoside triphosphate  (cytosol)
   Genes: AP009256_1_421